Fischerella-sp-NIES-3754 (paromita98/RECONSTRUCTION-OF-GENOME-SCALE-METABOLIC-MODEL): C4 photosynthetic carbon assimilation cycle, NAD-ME type
Organism: an organism or community that the file does not name
14 reactions and 10 genes.

reaction | equation | compartment | EC | gene rule | PMID
carbonate hydro-lyase (carbon-dioxide-forming) | H+ + H2CO3 <=> H2O + CO2 | cytosol | 4.2.1.1 | NZ_AP017305_1_2074672_2073491 and NZ_AP017305_1_2750315_2748834 and NZ_AP017305_1_3434794_3434222 and NZ_AP017305_1_5725277_5725864 and NZ_AP017305_1_5725965_5726483 | -
(S)-malate:NAD+ oxidoreductase (decarboxylating) | NAD + L-Malate => CO2 + Pyruvate + NADH | cytosol | 1.1.1.38 | NZ_AP017305_1_3159611_3160846 | -
ATP:pyruvate,phosphate phosphotransferase | Phosphate + Pyruvate + ATP => PPi + 2 H+ + AMP + Phosphoenolpyruvate | cytosol | 2.7.9.1 | - | -
phosphate:oxaloacetate carboxy-lyase (adding phosphate;phosphoenolpyruvate-forming) | H2O + CO2 + Phosphoenolpyruvate => Phosphate + H+ + Oxaloacetate | cytosol | 4.1.1.31 | NZ_AP017305_1_5097998_5094939 | -
oxaloacetate carboxy-lyase (pyruvate-forming) | H+ + Oxaloacetate => CO2 + Pyruvate | cytosol | 1.1.1.38 | NZ_AP017305_1_3159611_3160846 | -
L-Alanine:2-oxoglutarate aminotransferase | 2-Oxoglutarate + L-Alanine <=> Pyruvate + L-Glutamate | cytosol | 2.6.1.2 | - | -
L-Aspartate:2-oxoglutarate aminotransferase | 2-Oxoglutarate + L-Aspartate <=> L-Glutamate + Oxaloacetate | cytosol | 2.6.1.1 | NZ_AP017305_1_3475754_3476911 | -
L-Phenylalanine:2-oxoglutarate aminotransferase | 2-Oxoglutarate + L-Phenylalanine <=> L-Glutamate + Phenylpyruvate | cytosol | 2.6.1.1, 2.6.1.57, 2.6.1.27 | NZ_AP017305_1_1701530_1700427 or NZ_AP017305_1_3475754_3476911 | -
L-Tyrosine:2-oxoglutarate aminotransferase | 2-Oxoglutarate + L-Tyrosine <=> L-Glutamate + p-hydroxyphenylpyruvate | cytosol | 2.6.1.1 | NZ_AP017305_1_1701530_1700427 or NZ_AP017305_1_3475754_3476911 | -
L-Cysteine:2-oxoglutarate aminotransferase | 2-Oxoglutarate + L-Cysteine <=> L-Glutamate + Mercaptopyruvate | cytosol | 2.6.1.1 | NZ_AP017305_1_3475754_3476911 | -
L-Cysteate:2-oxoglutarate aminotransferase | 2-Oxoglutarate + L-Cysteate <=> L-Glutamate + 3-Sulfopyruvate | cytosol | 2.6.1.1 | NZ_AP017305_1_3475754_3476911 | -
3-Sulfino-L-alanine:2-oxoglutarate aminotransferase | 2-Oxoglutarate + 3-Sulfinoalanine <=> L-Glutamate + 3-Sulfinopyruvate | cytosol | 2.6.1.1 | NZ_AP017305_1_3475754_3476911 | -
L-erythro-4-Hydroxyglutamate:2-oxoglutarate aminotransferase | 2-Oxoglutarate + (2S,4R)-2-amino-4-hydroxypentanedioate <=> L-Glutamate + (2R)-2-hydroxy-4-oxopentanedioate | cytosol | 2.6.1.1 | NZ_AP017305_1_3475754_3476911 | -
(S)-malate:NAD+ oxidoreductase | NAD + L-Malate <=> H+ + NADH + Oxaloacetate | cytosol | 1.1.1.37 | NZ_AP017305_1_1055208_1056068 | -

Genes: NZ_AP017305_1_2074672_2073491, NZ_AP017305_1_2750315_2748834, NZ_AP017305_1_3434794_3434222, NZ_AP017305_1_5725277_5725864, NZ_AP017305_1_5725965_5726483, NZ_AP017305_1_3159611_3160846, NZ_AP017305_1_1055208_1056068, NZ_AP017305_1_5097998_5094939, NZ_AP017305_1_3475754_3476911, NZ_AP017305_1_1701530_1700427